One subsystem of EaedisUSNM41457 (maureencarey/paradigm), a genome-scale metabolic model of an organism or community that the file does not name: 3 reactions.
The model file names no subsystems; reactions are grouped by the subsystem or pathway that their identifiers have in BiGG, VMH, KEGG or MetaCyc, so a group may be only a fragment of its pathway.

reaction | equation | compartment | EC | gene rule | PMID
Fumarase | Fumarate + H2O -> L-Malate | cytosol | 4.2.1.2 | - | -
Malate dehydrogenase | L-Malate + NAD+ <-> H+ + NADH + Oxaloacetate | cytosol | 1.1.1.37, 1.1.1.299 | - | -
Citrate synthase | Acetyl-CoA + H2O + Oxaloacetate -> Citrate + CoA + H+ | cytosol | 2.3.3.1, 2.3.3.16, 2.3.3.3 | - | -

Subsystem: Citric Acid Cycle